Galactose metabolism in Homo sapiens
Subsystem of ecModel (SysBioChalmers/EnzymeConstrained_humanModels), a genome-scale metabolic model of Homo sapiens. It holds 50 reactions and 21 genes.

1. (arm)
   H2O + sucrose -> pmet_HMR_4303  (extracellular)
   Genes: GAA or GANC

2. (No1)
   3.2873e-07 prot_P10253 + pmet_HMR_4303 -> fructose + glucose  (extracellular)
   Genes: GAA

3. (No2)
   3.2873e-07 prot_Q8TET4 + pmet_HMR_4303 -> fructose + glucose  (extracellular)
   Genes: GANC

4. (arm)
   galactosylglycerol + H2O -> pmet_HMR_4416  (extracellular)
   Genes: GLA or GLB1 or RPL36A

5. (No1)
   pmet_HMR_4416 + 2.7778e-11 prot_P06280 -> galactose + glycerol  (extracellular)
   Genes: GLA

6. (No2)
   pmet_HMR_4416 + 1.9069e-06 prot_P16278 -> galactose + glycerol  (extracellular)
   Genes: GLB1

7. (No3)
   pmet_HMR_4416 + 2.7778e-11 prot_P83881 -> galactose + glycerol  (extracellular)
   Genes: RPL36A

8. (arm)
   glucose + UDP-galactose -> pmet_HMR_7674  (Golgi apparatus)
   Genes: B4GALT1 or B4GALT2

9. (No1)
   pmet_HMR_7674 [Golgi apparatus] + 5.4616e-08 prot_P15291 [extracellular] -> H+ [Golgi apparatus] + lactose [Golgi apparatus] + UDP [Golgi apparatus]
   Genes: B4GALT1

10. (No2)
   pmet_HMR_7674 [Golgi apparatus] + 5.4616e-08 prot_O60909 [extracellular] -> H+ [Golgi apparatus] + lactose [Golgi apparatus] + UDP [Golgi apparatus]
   Genes: B4GALT2

11. (No1)
   ATP [cytosol] + D-tagatose [cytosol] + 2.5025e-05 prot_P50053 [extracellular] -> ADP [cytosol] + D-tagatose-6-phosphate [cytosol] + H+ [cytosol]
   Genes: KHK

12. (arm)
   D-tagatose-6-phosphate + ITP -> pmet_HMR_4775  (cytosol)
   Genes: PFKP or PFKL or PFKM

13. (No1)
   7.7809e-07 prot_Q01813 [extracellular] + pmet_HMR_4775 [cytosol] -> H+ [cytosol] + IDP [cytosol] + tagatose-1,6-bisphosphate [cytosol]
   Genes: PFKP

14. (reversible) (arm)
   H+ + IDP + tagatose-1,6-bisphosphate -> pmet_HMR_4775_REV  (cytosol)
   Genes: PFKP or PFKL or PFKM

15. (reversible) (No1)
   7.7809e-07 prot_Q01813 [extracellular] + pmet_HMR_4775_REV [cytosol] -> D-tagatose-6-phosphate [cytosol] + ITP [cytosol]
   Genes: PFKP

16. (arm)
   D-tagatose-6-phosphate -> pmet_HMR_8762  (cytosol)
   Genes: ALDOC or ALDOA or LOC112694756

17. (No1)
   4.6529e-06 prot_P09972 [extracellular] + pmet_HMR_8762 [cytosol] -> DHAP [cytosol] + glyceraldehyde [cytosol]
   Genes: ALDOC

18. (reversible) (arm)
   DHAP + glyceraldehyde -> pmet_HMR_8762_REV  (cytosol)
   Genes: ALDOC or ALDOA or LOC112694756

19. (reversible) (No1)
   4.6529e-06 prot_P09972 [extracellular] + pmet_HMR_8762_REV [cytosol] -> D-tagatose-6-phosphate [cytosol]
   Genes: ALDOC

20. (reversible) (arm)
   CTP + D-tagatose-6-phosphate -> pmet_HMR_4774_REV  (cytosol)
   Genes: PFKP or PFKL or PFKM

21. (reversible) (No1)
   7.7809e-07 prot_Q01813 [extracellular] + pmet_HMR_4774_REV [cytosol] -> CDP [cytosol] + H+ [cytosol] + tagatose-1,6-bisphosphate [cytosol]
   Genes: PFKP

22. (arm)
   CDP + H+ + tagatose-1,6-bisphosphate -> pmet_HMR_4774  (cytosol)
   Genes: PFKP or PFKL or PFKM

23. (No1)
   7.7809e-07 prot_Q01813 [extracellular] + pmet_HMR_4774 [cytosol] -> CTP [cytosol] + D-tagatose-6-phosphate [cytosol]
   Genes: PFKP

24. (No2)
   7.7809e-07 prot_P17858 [extracellular] + pmet_HMR_4774 [cytosol] -> CTP [cytosol] + D-tagatose-6-phosphate [cytosol]
   Genes: PFKL

25. (No3)
   7.7809e-07 prot_P08237 [extracellular] + pmet_HMR_4774 [cytosol] -> CTP [cytosol] + D-tagatose-6-phosphate [cytosol]
   Genes: PFKM

26. (reversible) (No2)
   7.7809e-07 prot_P17858 [extracellular] + pmet_HMR_4774_REV [cytosol] -> CDP [cytosol] + H+ [cytosol] + tagatose-1,6-bisphosphate [cytosol]
   Genes: PFKL

27. (reversible) (No3)
   7.7809e-07 prot_P08237 [extracellular] + pmet_HMR_4774_REV [cytosol] -> CDP [cytosol] + H+ [cytosol] + tagatose-1,6-bisphosphate [cytosol]
   Genes: PFKM

28. (reversible) (No2)
   4.6529e-06 prot_P04075 [extracellular] + pmet_HMR_8762_REV [cytosol] -> D-tagatose-6-phosphate [cytosol]
   Genes: ALDOA

29. (No2)
   4.6529e-06 prot_P04075 [extracellular] + pmet_HMR_8762 [cytosol] -> DHAP [cytosol] + glyceraldehyde [cytosol]
   Genes: ALDOA

30. (reversible) (No2)
   7.7809e-07 prot_P17858 [extracellular] + pmet_HMR_4775_REV [cytosol] -> D-tagatose-6-phosphate [cytosol] + ITP [cytosol]
   Genes: PFKL

31. (reversible) (No3)
   7.7809e-07 prot_P08237 [extracellular] + pmet_HMR_4775_REV [cytosol] -> D-tagatose-6-phosphate [cytosol] + ITP [cytosol]
   Genes: PFKM

32. (No2)
   7.7809e-07 prot_P17858 [extracellular] + pmet_HMR_4775 [cytosol] -> H+ [cytosol] + IDP [cytosol] + tagatose-1,6-bisphosphate [cytosol]
   Genes: PFKL

33. (No3)
   7.7809e-07 prot_P08237 [extracellular] + pmet_HMR_4775 [cytosol] -> H+ [cytosol] + IDP [cytosol] + tagatose-1,6-bisphosphate [cytosol]
   Genes: PFKM

34. Ketohexokinase (D-Tagatose) (No1)
   ATP [cytosol] + D-tagatose [cytosol] + 2.5025e-05 prot_P50053 [extracellular] -> ADP [cytosol] + H+ [cytosol] + D-Tagatose 1-Phosphate [cytosol]
   Genes: KHK

35. (No1)
   glucose-1-phosphate [cytosol] + H+ [cytosol] + UTP [cytosol] + 2.9728e-06 prot_Q16851 [extracellular] -> PPi [cytosol] + UDP-glucose [cytosol]
   Genes: UGP2

36. (No1)
   galactose-1-phosphate [cytosol] + UDP-glucose [cytosol] + 2.8345e-06 prot_P07902 [extracellular] -> glucose-1-phosphate [cytosol] + UDP-galactose [cytosol]
   Genes: GALT

37. (No1)
   glucose-1-phosphate [cytosol] + UDP-galactose [cytosol] + 9.8155e-07 prot_P07902 [extracellular] -> alpha-D-galactose-1-phosphate [cytosol] + UDP-glucose [cytosol]
   Genes: GALT

38. (No1)
   alpha-D-galactose-1-phosphate [cytosol] + H+ [cytosol] + UTP [cytosol] + 2.8345e-06 prot_P07902 [extracellular] -> PPi [cytosol] + UDP-galactose [cytosol]
   Genes: GALT

39. (No1)
   UDP-galactose [cytosol] + 4.4587e-09 prot_Q14376 [extracellular] -> UDP-glucose [cytosol]
   Genes: GALE

40. (reversible) (No1)
   UDP-glucose [cytosol] + 4.4587e-09 prot_Q14376 [extracellular] -> UDP-galactose [cytosol]
   Genes: GALE

41. (reversible) (No1)
   alpha-D-galactose-1-phosphate [cytosol] + UDP-glucose [cytosol] + 2.8345e-06 prot_P07902 [extracellular] -> glucose-1-phosphate [cytosol] + UDP-galactose [cytosol]
   Genes: GALT

42. (arm)
   ATP + galactose -> pmet_HMR_4130  (cytosol)
   Genes: GALK1 or GALK2

43. (No1)
   pmet_HMR_4130 [cytosol] + 3.1928e-05 prot_P51570 [extracellular] -> ADP [cytosol] + alpha-D-galactose-1-phosphate [cytosol] + H+ [cytosol]
   Genes: GALK1

44. (No2)
   pmet_HMR_4130 [cytosol] + 0.00011111 prot_Q01415 [extracellular] -> ADP [cytosol] + alpha-D-galactose-1-phosphate [cytosol] + H+ [cytosol]
   Genes: GALK2

45. (arm)
   ATP + galactose -> pmet_HMR_4414  (cytosol)
   Genes: GALK1 or GALK2 or FAM227B

46. (No1)
   3.1928e-05 prot_P51570 [extracellular] + pmet_HMR_4414 [cytosol] -> ADP [cytosol] + galactose-1-phosphate [cytosol] + H+ [cytosol]
   Genes: GALK1

47. (No2)
   0.00011111 prot_Q01415 [extracellular] + pmet_HMR_4414 [cytosol] -> ADP [cytosol] + galactose-1-phosphate [cytosol] + H+ [cytosol]
   Genes: GALK2

48. (No3)
   pmet_HMR_4414 [cytosol] + 3.1928e-05 prot_Q96M60 [extracellular] -> ADP [cytosol] + galactose-1-phosphate [cytosol] + H+ [cytosol]
   Genes: FAM227B

49. (No1)
   galactose [cytosol] + H+ [cytosol] + NADPH [cytosol] + 1.9425e-06 prot_P15121 [extracellular] -> galactitol [cytosol] + NADP+ [cytosol]
   Genes: AKR1B1

50. (reversible) (No1)
   galactitol [cytosol] + NADP+ [cytosol] + 1.9425e-06 prot_P15121 [extracellular] -> galactose [cytosol] + H+ [cytosol] + NADPH [cytosol]
   Genes: AKR1B1